Glyoxylate and dicarboxylate metabolism in Capsella rubella
Subsystem of Capsella_rubella_SEED_model (dengxiao01/model_contorl), a genome-scale metabolic model of Capsella rubella. It holds 15 reactions and 27 genes.
The model file names no subsystems; reactions are grouped by the subsystem or pathway that their identifiers have in BiGG, VMH, KEGG or MetaCyc, so a group may be only a fragment of its pathway.

1. hydrogen-peroxide:hydrogen-peroxide oxidoreductase (rxn00006_c0), EC 1.11.1.21, 1.11.1.6
   2 H2O2 => 2 H2O + O2  (cytosol_0)
   Genes: Carubv10004668m or Carubv10012481m

2. hydrogen-peroxide:hydrogen-peroxide oxidoreductase (rxn00006_x0), EC 1.11.1.21, 1.11.1.6
   2 H2O2 => 2 H2O + O2  (peroxisome_0)
   Genes: Carubv10004668m or Carubv10012481m

3. Glycolate oxygen 2 oxidoreductase x0 (rxn00333_x0), EC 1.1.3.15
   O2 + Glycolate => H2O2 + Glyoxalate  (peroxisome_0)
   Genes: Carubv10015180m or Carubv10013998m or Carubv10020498m or Carubv10014001m or Carubv10005088m

4. isocitrate glyoxylate lyase succinate forming x0 (rxn15045_x0), EC 4.1.3.1
   D-threo-Isocitric acid <=> Succinate + Glyoxalate  (peroxisome_0)
   Genes: Carubv10015079m

5. Formate:NAD+ oxidoreductase (rxn00371_c0), EC 1.17.1.9, 1.2.1.2
   NAD + Formate => NADH + CO2  (cytosol_0)
   Genes: Carubv10016523m or Carubv10009651m or Carubv10008044m or Carubv10003121m

6. Formate:NAD+ oxidoreductase (rxn00371_m0), EC 1.17.1.9, 1.2.1.2
   NAD + Formate => NADH + CO2  (mitochondria_0)
   Genes: Carubv10016523m or Carubv10009651m or Carubv10008044m or Carubv10003121m

7. glycine synthase (rxn00908_m0), EC 1.4.4.2, 1.8.1.4, 2.1.2.10
   NAD + Glycine + Tetrahydrofolate => NADH + CO2 + NH3 + 5-10-Methylenetetrahydrofolate  (mitochondria_0)
   Genes: Carubv10009236m or (Carubv10013431m or Carubv10008899m) or (Carubv10025658m or Carubv10004049m) or (Carubv10010494m or Carubv10002165m or Carubv10025275m or Carubv10024485m)

8. glycolaldehyde:NAD+ oxidoreductase (rxn00979_c0), EC 1.2.1.21
   H2O + NAD + Glycolaldehyde <=> NADH + 2 H+ + Glycolate  (cytosol_0)
   Genes: unknown gene

9. 2-Phosphoglycolate phosphohydrolase (rxn00980_c0), EC 3.1.3.18
   H2O + 2-Phosphoglycolate <=> Phosphate + Glycolate  (cytosol_0)
   Genes: Carubv10005042m or Carubv10028554m

10. 2-Phosphoglycolate phosphohydrolase (rxn00980_n0), EC 3.1.3.18
   H2O + 2-Phosphoglycolate <=> Phosphate + Glycolate  (nucleus_0)
   Genes: Carubv10005042m or Carubv10028554m

11. D Ribulose 1 5 bisphosphate oxygenase d0 (rxn02251_d0), EC 4.1.1.-, 4.1.1.39
   O2 + D-Ribulose 1,5-bisphosphate => 2 H+ + 3-Phosphoglycerate + 2-Phosphoglycolate  (stroma_0)
   Genes: Carubv10007166m or Carubv10005847m or Carubv10021016m or Carubv10007296m

12. 2-Phosphoglycolate phosphohydrolase (rxn00980_d0), EC 3.1.3.18
   H2O + 2-Phosphoglycolate <=> Phosphate + Glycolate  (stroma_0)
   Genes: Carubv10005042m or Carubv10028554m

13. Glycolate oxygen 2 oxidoreductase d0 (rxn00333_d0), EC 1.1.3.15
   O2 + Glycolate => H2O2 + Glyoxalate  (stroma_0)
   Genes: Carubv10015180m or Carubv10013998m or Carubv10020498m or Carubv10014001m or Carubv10005088m

14. D Ribulose 1 5 bisphosphate oxygenase x0 (rxn02251_x0), EC 4.1.1.-, 4.1.1.39
   O2 + D-Ribulose 1,5-bisphosphate => 2 H+ + 3-Phosphoglycerate + 2-Phosphoglycolate  (peroxisome_0)
   Genes: Carubv10007166m or Carubv10005847m or Carubv10021016m or Carubv10007296m

15. isocitrate glyoxylate lyase succinate forming (rxn15045_c0), EC 4.1.3.1
   D-threo-Isocitric acid <=> Succinate + Glyoxalate  (cytosol_0)
   Genes: Carubv10015079m

Genes: Carubv10004668m, Carubv10012481m, Carubv10015180m, Carubv10013998m, Carubv10020498m, Carubv10014001m, Carubv10005088m, Carubv10016523m, Carubv10009651m, Carubv10008044m, Carubv10003121m, Carubv10009236m, Carubv10013431m, Carubv10008899m, Carubv10025658m, Carubv10004049m, Carubv10010494m, Carubv10002165m, Carubv10025275m, Carubv10024485m, Carubv10005042m, Carubv10028554m, Carubv10007166m, Carubv10005847m, Carubv10021016m, Carubv10007296m, Carubv10015079m